Generated by homology with MetaCyc database (JunGeng/Microbiota-D3): L-ascorbate degradation II (bacterial, aerobic)
Organism: Streptococcus anginosus C238
3 reactions and 3 genes.

reaction | equation | compartment | EC | gene rule | PMID
RXN0-705: 3-keto-L-gulonate-6-phosphate decarboxylase | 3-keto-L-gulonate 6-phosphate + H+ => CO2 + L-xylulose 5-phosphate | system | 4.1.1.85 | WP_025272010.1 | -
LXULRU5P-RXN: L-ribulose-5-phosphate 3-epimerase | L-xylulose 5-phosphate => L-ribulose 5-phosphate | system | 5.1.3.22 | WP_003035309.1 | -
RIBULPEPIM-RXN: L-ribulose-5-phosphate 4-epimerase | L-ribulose 5-phosphate <=> D-xylulose 5-phosphate | system | 5.1.3.4 | WP_020998061.1 | -

Genes: WP_025272010.1, WP_020998061.1, WP_003035309.1